Nicotinate and nicotinamide metabolism in Homo sapiens
Subsystem of blankName (saracardoso/Metabolic_Models), a genome-scale metabolic model of Homo sapiens. It holds 32 reactions and 48 genes.

1. MAR00712, EC 1.1.1.42
   isocitrate + NADP+ -> AKG + CO2 + NADPH  (peroxisome)
   Genes: IDH1 or IDH2
   Evidence: PMID 15173171, 10521434

2. MAR03992, EC 1.6.2.2
   2 ferricytochrome B5 + NADH <-> 2 ferrocytochrome B5 + H+ + NAD+  (cytosol)
   Genes: CYB5R4 or CYB5R3 or CYB5R1 or CYB5R2 or CYB5R5
   Evidence: PMID 2500149, 6841358, 7294831, 8143727

3. MAR04228, EC 1.13.11.6
   3-hydroxyanthranilate + O2 -> 2-amino-3-carboxymuconate semialdehyde + H+  (cytosol)
   Genes: HAAO
   Evidence: PMID 12007609

4. MAR04263, EC 3.6.1.22
   H2O + NAD+ -> AMP + 2 H+ + nicotinamide D-ribonucleotide  (cytosol)
   Genes: NUDT12 Closed in the default model.

5. MAR04259, EC 3.5.1.42
   H2O + nicotinamide D-ribonucleotide -> H+ + NH3 + nicotinate ribonucleotide  (cytosol)
   Evidence: PMID 7021549 Closed in the default model.

6. MAR04252, EC 3.1.3.5
   H2O + nicotinate ribonucleotide -> nicotinate D-ribonucleoside + Pi  (cytosol)
   Genes: ACP3 or NT5C2 or NT5C1A or NT5C3A or NT5C or NT5E or NT5C3B or RBAK or NT5C1B or NT5M or NT5C1B-RDH14
   Evidence: PMID 11690631, 17405878, 6284244, 7999131

7. MAR04253
   ATP + nicotinate D-ribonucleoside -> ADP + H+ + nicotinate ribonucleotide  (cytosol)
   Genes: NMRK2 or NMRK1

8. MAR04254, EC 2.4.2.11
   H+ + nicotinate + PRPP <-> nicotinate ribonucleotide + PPi  (cytosol)
   Genes: NAPRT
   Evidence: PMID 17604275

9. MAR04257, EC 2.7.7.1, 2.7.7.18
   ATP + H+ + nicotinate ribonucleotide <-> deamido-NAD + PPi  (cytosol)
   Genes: NMNAT2 or NMNAT3 or NMNAT1

10. MAR04255, EC 3.6.1.22, 3.6.1.9
   deamido-NAD + H2O -> AMP + 2 H+ + nicotinate ribonucleotide  (cytosol)
   Genes: NUDT12 or ENPP3 or ENPP1
   Evidence: PMID 11579996, 11946484 Closed in the default model.

11. MAR04260, EC 6.3.5.1
   ATP + deamido-NAD + glutamine + H2O -> AMP + glutamate + H+ + NAD+ + PPi  (cytosol)
   Genes: NADSYN1
   Evidence: PMID 11947665, 12547821, 2107886

12. MAR04261, EC 6.3.5.1
   ATP + deamido-NAD + NH3 -> AMP + NAD+ + PPi  (cytosol)
   Genes: NADSYN1

13. MAR04662, EC 2.4.2.1
   nicotinate D-ribonucleoside + Pi -> H+ + nicotinate + ribose-1-phosphate  (cytosol)
   Genes: PNP
   Evidence: PMID 2301, 37803

14. MAR08791, EC 2.4.2.1
   H+ + nicotinamide + ribose-1-phosphate <-> nicotinamide ribonucleoside + Pi  (cytosol)
   Genes: PNP

15. MAR04265, EC 2.7.1.22
   ATP + nicotinamide ribonucleoside -> ADP + H+ + nicotinamide D-ribonucleotide  (cytosol)
   Genes: NMRK2 or NMRK1

16. MAR04262, EC 2.4.2.12
   nicotinamide D-ribonucleotide + PPi <-> H+ + nicotinamide + PRPP  (cytosol)
   Genes: NAMPT
   Evidence: PMID 12555668, 1443581, 14612543, 4344987, 6176238

17. MAR07676, EC 2.1.1.1
   nicotinamide + SAM -> 1-methylnicotinamide + SAH  (cytosol)
   Genes: NNMT

18. MAR04251, EC 2.4.2.19
   2 H+ + PRPP + quinolinate -> CO2 + nicotinate ribonucleotide + PPi  (cytosol)
   Genes: QPRT
   Evidence: PMID 17868694

19. MAR04264, EC 3.1.3.5
   H2O + nicotinamide D-ribonucleotide -> nicotinamide ribonucleoside + Pi  (cytosol)
   Genes: ACP3 or NT5C2 or NT5C1A or NT5C3A or NT5C or NT5E or NT5C3B or NT5C1B or NT5M or NT5C1B-RDH14 Closed in the default model.

20. Nicotinamide-Nucleotide Adenylyltransferase (MAR01542), EC 2.7.4.6
   ATP + H+ + nicotinamide D-ribonucleotide -> NAD+ + PPi  (cytosol)
   Genes: NMNAT2 or NMNAT3

21. MAR04267, EC 2.7.7.1
   ATP + H+ + nicotinamide D-ribonucleotide -> NAD+ + PPi  (mitochondria)
   Genes: NMNAT2 or NMNAT3 or NMNAT1 Closed in the default model.

22. MAR04269, EC 2.7.1.23
   ATP + NAD+ -> ADP + H+ + NADP+  (cytosol)
   Genes: NADK or NADK2
   Evidence: PMID 11594753

23. MAR04270, EC 3.1.3.2
   H2O + NADP+ -> NAD+ + Pi  (cytosol)
   Genes: ACP3 or ACP5 or ACP4 or ACP1 or PXYLP1 or ACP6 or ACP7 Closed in the default model.

24. MAR04276, EC 2.7.7.1
   ATP + H+ + nicotinate ribonucleotide -> deamido-NAD + PPi  (nucleus)
   Genes: NMNAT1 Closed in the default model.

25. MAR04278, EC 6.3.5.1
   ATP + deamido-NAD + NH3 -> AMP + NAD+ + PPi  (nucleus)
   Genes: NADSYN1

26. MAR07142, EC 3.2.2.5
   H2O + NAD+ -> ADP-ribose + H+ + nicotinamide  (extracellular)
   Genes: CD38 or BST1 Closed in the default model.

27. MAR07143, EC 3.2.2.5
   H2O + NAD+ -> ADP-ribose + H+ + nicotinamide  (cytosol)
   Genes: CD38 or BST1

28. MAR07623, EC 2.4.2.31
   [protein]-L-arginine + NAD+ -> [protein]-omega-N-(ADP-D-ribosyl)-L-arginine + H+ + nicotinamide  (cytosol)
   Genes: SIRT6 or ART4 or ART1 or ART3 or ART5 Closed in the default model.

29. MAR07625, EC 2.4.2.31
   [protein]-L-arginine + H2O + NAD+ -> [protein] + H+ + N(omega)-(ADP-D-ribosyl)-L-arginine + nicotinamide  (cytosol)
   Genes: SIRT6 or ART4 or ART1 or ART3 or ART5 Closed in the default model.

30. MAR07627, EC 3.2.2.5
   H2O + NADP+ -> ADP-ribose-2-phosphate + H+ + nicotinamide  (cytosol)
   Genes: CD38 or BST1 Closed in the default model.

31. MAR08788, EC 3.2.2.5
   H2O + NADP+ -> ADP-ribose-2-phosphate + H+ + nicotinamide  (extracellular)
   Genes: CD38 or BST1

32. MAR08790, EC 2.7.7.1
   ATP + H+ + nicotinamide D-ribonucleotide -> NAD+ + PPi  (nucleus)
   Genes: NMNAT1 Closed in the default model.

Genes: IDH1, IDH2, CYB5R4, CYB5R3, CYB5R1, CYB5R2, CYB5R5, HAAO, QPRT, ACP3, NT5C2, NT5C1A, NT5C3A, NT5C, NT5E, NT5C3B, RBAK, NT5C1B, NT5M, NT5C1B-RDH14, NMRK2, NMRK1, NAPRT, NUDT12, ENPP3, ENPP1, NMNAT2, NMNAT3, NMNAT1, NADSYN1, NAMPT, NADK, NADK2, ACP5, ACP4, ACP1, PXYLP1, ACP6, ACP7, PNP, CD38, BST1, SIRT6, ART4, ART1, ART3, ART5, NNMT